One subsystem of EMBL GEMs Bacillus smithii DSM 4216, a genome-scale metabolic model of Bacillus smithii DSM 4216: 4 reactions and 5 genes.
The model file names no subsystems; reactions are grouped by the subsystem or pathway that their identifiers have in BiGG, VMH, KEGG or MetaCyc, so a group may be only a fragment of its pathway.

1. Glutamine synthetase, EC 6.3.1.2
   ATP + L-Glutamate + Ammonium => ADP + L-Glutamine + H+ + Phosphate  (cytosol)
   Genes: glnA

2. Glutaminase, EC 6.3.5.5
   L-Glutamine + H2O => L-Glutamate + Ammonium  (cytosol)
   Genes: glsA

3. Glutamate dehydrogenase  NAD, EC 1.4.1.4
   L-Glutamate + H2O + Nicotinamide adenine dinucleotide => 2-Oxoglutarate + H+ + Nicotinamide adenine dinucleotide - reduced + Ammonium  (cytosol)
   Genes: BSM4216_RS12480

4. Glutamate synthase (NADPH), EC 1.4.1.13
   2-Oxoglutarate + L-Glutamine + H+ + Nicotinamide adenine dinucleotide phosphate - reduced => 2 L-Glutamate + Nicotinamide adenine dinucleotide phosphate  (cytosol)
   Genes: BSM4216_RS03115 and gltB

Subsystem: Glutamate metabolism